adenosylcobalamin biosynthesis from adenosylcobinamide-GDP I in an organism or community that the file does not name
Subsystem of GCA_900447045.1 (dienerlab/2026_strain_course), a genome-scale metabolic model of an organism or community that the file does not name. It holds 6 reactions and 2 genes.

1. Nicotinate-nucleotide:dimethylbenzimidazole phospho-D-ribosyltransferase (rxn02897_c0), EC 2.4.2.21
   Nicotinate ribonucleotide + Dimethylbenzimidazole <-> H+ + Niacin + alpha-Ribazole 5'-phosphate  (cytosol)
   Genes: UAWH01000005_1_758

2. alpha-ribazole 5-phosphate phosphatase (rxn03150_c0), EC 3.1.3.73
   H2O + alpha-Ribazole 5'-phosphate -> Phosphate + alpha-Ribazole  (cytosol)

3. Adenosylcobalamin 5'-phosphate synthase (rxn03538_c0), EC 2.7.8.26
   alpha-Ribazole + Adenosylcobinamide-GDP <-> H+ + GMP + Calomide  (cytosol)
   Genes: UAWH01000005_1_760

4. Nicotinate-nucleotide 5-hydroxybenzimidazole phosphoribosyltransferase (rxn10582_c0), EC 2.4.2.21
   Nicotinate ribonucleotide + 5-hydroxybenzimidazole -> H+ + Niacin + N1-(5-Phospho-alpha-D-ribosyl)-5-hydroxybenzimidazole  (cytosol)
   Genes: UAWH01000005_1_758

5. adenosylcobinamide-GDP ribazoletransferase (rxn46006_c0), EC 2.7.8.26
   Adenosylcobinamide-GDP + N1-(5-Phospho-alpha-D-ribosyl)-5-hydroxybenzimidazole -> H+ + GMP + Coalpha-[alpha-(5-hydroxybenzimidazolyl)]-Cobeta-adenosylcobamide 5'-phosphate  (cytosol)
   Genes: UAWH01000005_1_760

6. adenosylcobalamin/?-ribazole phosphatase (rxn48494_c0), EC 3.1.3.73
   H2O + Coalpha-[alpha-(5-hydroxybenzimidazolyl)]-Cobeta-adenosylcobamide 5'-phosphate -> Phosphate + Coalpha-[alpha-(5-hydroxybenzimidazolyl)]-Cobeta-adenosylcobamide  (cytosol)